Path2Models BMID000000142044: Pentose phosphate pathway
Organism: Ruthia magnifica subsp. Calyptogena magnifica
12 reactions and 8 genes.
The model assigns no subsystems; reactions are grouped by the KEGG pathway of their KEGG reaction, so a group may be only a fragment of its pathway. Arrows are two-way because the pipeline did not curate directions.

reaction | equation | compartment | EC | gene rule | PMID
MNXR2184_i: D-fructose-1,6-bisphosphate D-glyceraldehyde-3-phosphate-lyase (glycerone-phosphate-forming) | D-fructofuranose 1,6-bisphosphate(4-) <=> D-glyceraldehyde 3-phosphate + glycerone phosphate | intracellular | 4.1.2.13 | Rmag_0067 | -
MNXR56324_i: Sedoheptulose-7-phosphate:D-glyceraldehyde-3-phosphate glycolaldehyde transferase | sedoheptulose 7-phosphate(2-) + D-glyceraldehyde 3-phosphate <=> D-xylulose 5-phosphate(2-) + D-ribose 5-phosphate | intracellular | 2.2.1.1 | Rmag_0062 | -
MNXR55861_i: ATP:D-ribose-5-phosphate diphosphotransferase | H(+) + AMP + 5-phosphoribosyl diphosphate <=> ATP + D-ribose 5-phosphate | intracellular | 2.7.6.1 | Rmag_0109 | -
MNXR55894_i: D-ribose-5-phosphate aldose-ketose-isomerase | D-ribulose 5-phosphate(2-) <=> D-ribose 5-phosphate | intracellular | 5.3.1.20, 5.3.1.6 | Rmag_0227 | -
MNXR55844_i: D-Ribose 1,5-phosphomutase | alpha-D-ribose 1-phosphate(2-) <=> D-ribose 5-phosphate | intracellular | 5.4.2.2, 5.4.2.7 | Rmag_0456 | -
MNXR4653_i: D-Ribulose-5-phosphate 3-epimerase | D-xylulose 5-phosphate(2-) <=> D-ribulose 5-phosphate(2-) | intracellular | 5.1.3.1 | Rmag_1071 | -
MNXR35646_i: D-Fructose 6-phosphate:D-glyceraldehyde-3-phosphate glycolaldehyde transferase | D-xylulose 5-phosphate(2-) + D-erythrose 4-phosphate(2-) <=> D-glyceraldehyde 3-phosphate + beta-D-fructofuranose 6-phosphate(2-) | intracellular | 2.2.1.1 | Rmag_0062 | -
MNXR39694_i: ATP:D-fructose-6-phosphate 1-phosphotransferase | H(+) + D-fructofuranose 1,6-bisphosphate(4-) + ADP <=> ATP + beta-D-fructofuranose 6-phosphate(2-) | intracellular | 2.7.1.11 | Rmag_0094 | -
MNXR35757_i: alpha-D-Glucose 6-phosphate ketol-isomerase | beta-D-fructofuranose 6-phosphate(2-) <=> alpha-D-glucose 6-phosphate(2-) | intracellular | 5.3.1.9 | Rmag_0884 | -
MNXR6501_i: alpha-D-Glucose 6-phosphate ketol-isomerase | alpha-D-glucose 6-phosphate(2-) <=> beta-D-glucose 6-phosphate(2-) | intracellular | 5.1.3.15, 5.3.1.9 | Rmag_0884 | -
MNXR39683_i: D-Fructose-1,6-bisphosphate 1-phosphohydrolase | H2O + D-fructofuranose 1,6-bisphosphate(4-) <=> beta-D-fructofuranose 6-phosphate(2-) + phosphate | intracellular | 3.1.3.11 | Rmag_0094 | -
MNXR39702_i: ADP:D-fructose-6-phosphate 1-phosphotransferase | H(+) + AMP + D-fructofuranose 1,6-bisphosphate(4-) <=> ADP + beta-D-fructofuranose 6-phosphate(2-) | intracellular | 2.7.1.146 | Rmag_0094 | -

Genes: Rmag_0067, Rmag_0094, Rmag_0884, Rmag_0109, Rmag_0062, Rmag_0227, Rmag_1071, Rmag_0456